One subsystem of SRR9206269.asm1 (Gibbons-Lab/2021_microbiome_course_data), a genome-scale metabolic model of an organism or community that the file does not name: 5 reactions and 5 genes.
The model file names no subsystems; reactions are grouped by the subsystem or pathway that their identifiers have in BiGG, VMH, KEGG or MetaCyc, so a group may be only a fragment of its pathway.

reaction | equation | compartment | EC | gene rule | PMID
L Alaninylglutamate  LalaLglu  transport via ABC system  periplasm | L-alanine-L-glutamate [periplasm] + ATP [cytosol] + H2O [cytosol] => L-alanine-L-glutamate [cytosol] + ADP [cytosol] + H+ [cytosol] + Phosphate [cytosol] | several | - | k141_22_64 | -
Carnosine transport via ABC system  periplasm | ATP [cytosol] + L-Carnosine [periplasm] + H2O [cytosol] => ADP [cytosol] + L-Carnosine [cytosol] + H+ [cytosol] + Phosphate [cytosol] | several | - | k141_22_64 | -
Phenylacetaldehyde transport via ABC system  periplasm | ATP [cytosol] + H2O [cytosol] + Phenylacetaldehyde [periplasm] => ADP [cytosol] + H+ [cytosol] + Phenylacetaldehyde [cytosol] + Phosphate [cytosol] | several | - | k141_33_35 | -
Urea transport via ABC system (periplasm) | ATP [cytosol] + H2O [cytosol] + Urea [periplasm] => ADP [cytosol] + H+ [cytosol] + Phosphate [cytosol] + Urea [cytosol] | several | - | (k141_51_88 and k141_71_227) or (k141_71_227 and k141_73_74) | -
Pentanesulfonate transport via ABC system  periplasm | ATP [cytosol] + H2O [cytosol] + Pentanesulfonate [periplasm] => ADP [cytosol] + H+ [cytosol] + Pentanesulfonate [cytosol] + Phosphate [cytosol] | several | - | k141_71_227 | -

Subsystem: Transport, ABC system